EMBL GEMs Dialister succinatiphilus YIT 11850: Transport, Outer Membrane
Organism: Dialister succinatiphilus YIT 11850
7 reactions.
The model file names no subsystems; reactions are grouped by the subsystem or pathway that their identifiers have in BiGG, VMH, KEGG or MetaCyc, so a group may be only a fragment of its pathway.

reaction | equation | compartment | EC | gene rule | PMID
2-oxobutanoate transport via diffusion (extracellular to periplasm) | 2-Oxobutanoate [extracellular space] <-> 2-Oxobutanoate [periplasm] | several | - | - | -
Aerobactin secretion (to extracellular) | Aerobactin minus Fe3 [periplasm] + H+ [periplasm] -> H+ [cytosol] + Aerobactin minus Fe3 [extracellular space] | several | - | - | -
Aerobactin transport via ton system (extracellular) | Aerobactin [extracellular space] + H+ [periplasm] -> H+ [cytosol] + Aerobactin [periplasm] | several | - | - | -
Fe-enterobactin transport via ton system (extracellular) | Fe-enterobactin [extracellular space] + H+ [periplasm] -> H+ [cytosol] + Fe-enterobactin [periplasm] | several | - | - | -
Guanine transport via diffusion (extracellular to periplasm) | Guanine [extracellular space] <-> Guanine [periplasm] | several | - | - | -
KDO(2)-lipid IV A transport via vector (periplasm to extracellular) | KDO(2)-lipid IV(A) [periplasm] -> KDO(2)-lipid IV(A) [extracellular space] | several | - | - | -
Salmochelin S4 Fe III transport via ton system extracellular | H+ [periplasm] + Salmochelin-S4-Fe-III [extracellular space] -> H+ [cytosol] + Salmochelin-S4-Fe-III [periplasm] | several | - | - | -